One subsystem of bin13_IDBA_re-assembly_contigs.fa_assembly.RAST.mdl (vicru93/Community-scale-metabolic-modelling-in-AD), a genome-scale metabolic model of an organism or community that the file does not name: 12 reactions and 21 genes.
The model file names no subsystems; reactions are grouped by the subsystem or pathway that their identifiers have in BiGG, VMH, KEGG or MetaCyc, so a group may be only a fragment of its pathway.

reaction | equation | compartment | EC | gene rule | PMID
Na+/Proline-L symporter | L-Proline [extracellular space] + Na+ [extracellular space] ⇌ L-Proline [cytosol] + Na+ [cytosol] | several | - | bin13_IDBA_re-assembly_contigs.fa_assembly.RAST.CDS.1706_mRNA and bin13_IDBA_re-assembly_contigs.fa_assembly.RAST.CDS.1706 | -
potassium irreversible transport via proton symporter | H+ [extracellular space] + K+ [extracellular space] ⇌ H+ [cytosol] + K+ [cytosol] | several | 2.A.37.-.- | (bin13_IDBA_re-assembly_contigs.fa_assembly.RAST.CDS.825_mRNA and bin13_IDBA_re-assembly_contigs.fa_assembly.RAST.CDS.825) or (bin13_IDBA_re-assembly_contigs.fa_assembly.RAST.CDS.646_mRNA and bin13_IDBA_re-assembly_contigs.fa_assembly.RAST.CDS.646) | -
Transport of deoxycytidine, extracellular | H+ [extracellular space] + Deoxycytidine [extracellular space] ⇌ H+ [cytosol] + Deoxycytidine [cytosol] | several | - | bin13_IDBA_re-assembly_contigs.fa_assembly.RAST.CDS.377 and bin13_IDBA_re-assembly_contigs.fa_assembly.RAST.CDS.377_mRNA | -
Aspartate-H+ symport | L-Aspartate [extracellular space] + H+ [extracellular space] ⇌ L-Aspartate [cytosol] + H+ [cytosol] | several | - | bin13_IDBA_re-assembly_contigs.fa_assembly.RAST.CDS.426 and bin13_IDBA_re-assembly_contigs.fa_assembly.RAST.CDS.1373 | -
Proton sodium antiport | H+ [cytosol] + Na+ [extracellular space] ⇌ H+ [extracellular space] + Na+ [cytosol] | several | - | (bin13_IDBA_re-assembly_contigs.fa_assembly.RAST.CDS.1701 and bin13_IDBA_re-assembly_contigs.fa_assembly.RAST.CDS.1189 and bin13_IDBA_re-assembly_contigs.fa_assembly.RAST.CDS.1189_mRNA and bin13_IDBA_re-assembly_contigs.fa_assembly.RAST.CDS.1701_mRNA) or (bin13_IDBA_re-assembly_contigs.fa_assembly.RAST.CDS.681_mRNA and bin13_IDBA_re-assembly_contigs.fa_assembly.RAST.CDS.681) | -
phosphate transport in/out via three Na+ symporter | Phosphate [extracellular space] + 3 Na+ [extracellular space] → Phosphate [cytosol] + 3 Na+ [cytosol] | several | 2.A.58.-.- | bin13_IDBA_re-assembly_contigs.fa_assembly.RAST.CDS.1051_mRNA and bin13_IDBA_re-assembly_contigs.fa_assembly.RAST.CDS.1051 | -
deoxyuridine transport in via proton symport (periplasm) | H+ [extracellular space] + Deoxyuridine [extracellular space] ⇌ H+ [cytosol] + Deoxyuridine [cytosol] | several | - | bin13_IDBA_re-assembly_contigs.fa_assembly.RAST.CDS.377 and bin13_IDBA_re-assembly_contigs.fa_assembly.RAST.CDS.377_mRNA | -
Cob(1)alamin transport via ABC system (periplasm) | H2O [cytosol] + ATP [cytosol] + Cbl [extracellular space] → ADP [cytosol] + Phosphate [cytosol] + H+ [cytosol] + Cbl [cytosol] | several | 3.6.3.33 | bin13_IDBA_re-assembly_contigs.fa_assembly.RAST.CDS.1827 and bin13_IDBA_re-assembly_contigs.fa_assembly.RAST.CDS.1827_mRNA and bin13_IDBA_re-assembly_contigs.fa_assembly.RAST.CDS.1037 | -
deoxyguanosine transport in via proton symport (periplasm) | H+ [extracellular space] + Deoxyguanosine [extracellular space] ⇌ H+ [cytosol] + Deoxyguanosine [cytosol] | several | - | bin13_IDBA_re-assembly_contigs.fa_assembly.RAST.CDS.377 and bin13_IDBA_re-assembly_contigs.fa_assembly.RAST.CDS.377_mRNA | -
Methanol diffusion | Methanol [extracellular space] ⇌ Methanol [cytosol] | several | - | - | -
h2s transport (periplasm) | H2S [cytosol] ⇌ H2S [extracellular space] | several | - | - | -
Thiamine transporter | H+ [extracellular space] + Thiamin [extracellular space] → H+ [cytosol] + Thiamin [cytosol] | several | - | - | -

Subsystem: Transport, extracellular